Glycerophospholipid metabolism - Rhodococcus sp. JS3073
KEGG pathway rhjs00564
Organism: Rhodococcus sp. JS3073 (Prokaryotes > Bacteria > Actinomycetota > Rhodococcus)
The steps and any description are KEGG's general ones. This genome's genes are matched to them by orthology.
Only part of this genome's gene assignments is listed here.
Class: Metabolism > Lipid metabolism

Reactions
CDP-diacylglycerol => Phosphatidylserine. CDP-diacylglycerol + L-Serine <=> CMP + Phosphatidylserine (R01800, EC 2.7.8.8). Catalysed by CDP-diacylglycerol---serine O-phosphatidyltransferase: pssA (OYT95_27880).
sn-Glycerol 3-phosphate <=> Glycerone phosphate. sn-Glycerol 3-phosphate + NAD+ <=> Glycerone phosphate + NADH + H+ (R00842, EC 1.1.1.94). Catalysed by glycerol-3-phosphate dehydrogenase (NAD(P)+): OYT95_03965.
sn-Glycerol 3-phosphate <=> Glycerone phosphate. sn-Glycerol 3-phosphate + NADP+ <=> Glycerone phosphate + NADPH + H+ (R00844, EC 1.1.1.94). Catalysed by glycerol-3-phosphate dehydrogenase (NAD(P)+): OYT95_03965.
Ethanolamine <=> Acetaldehyde. Ethanolamine <=> Acetaldehyde + Ammonia (R00749, EC 4.3.1.7). Catalysed by ethanolamine ammonia-lyase small subunit: eutC (OYT95_06115).
CDP-diacylglycerol => Phosphatidylglycerophosphate. CDP-diacylglycerol + sn-Glycerol 3-phosphate <=> CMP + Phosphatidylglycerophosphate (R01801, EC 2.7.8.5). Catalysed by CDP-diacylglycerol---glycerol-3-phosphate 3-phosphatidyltransferase: pgsA (OYT95_03060).

Modules complete in this genome
Phosphatidylethanolamine (PE) biosynthesis, PA => PS => PE (M00093)
